# Fluorobenzoate degradation - Nostoc sp. UHCC 0926
KEGG pathway nosq00364
Organism: Nostoc sp. UHCC 0926 (Prokaryotes > Bacteria > Cyanobacteriota > Nostoc)
The steps and any description are KEGG's general ones. This genome's genes are matched to them by orthology.
Only part of this genome's gene assignments is listed here.
Class: Metabolism > Xenobiotics biodegradation and metabolism

## Reactions
  5-Fluoromuconolactone => 2-Maleylacetate. 5-Fluoromuconolactone + H2O <=> 2-Maleylacetate + Hydrofluoric acid (R08120, EC 3.1.1.45). Catalysed by carboxymethylenebutenolidase: PQG02_07825.
  4-Fluoromuconolactone => 2-Maleylacetate. 4-Fluoromuconolactone + H2O <=> 2-Maleylacetate + Hydrofluoric acid (R08121, EC 3.1.1.45). Catalysed by carboxymethylenebutenolidase: PQG02_07825.
